Nucleotide metabolism - Rhodocytophaga rosea
KEGG pathway rhoz01232
Organism: Rhodocytophaga rosea (Prokaryotes > Bacteria > Bacteroidota > Rhodocytophaga)
Projected from a reference pathway through KEGG orthologs, so not all of it need apply to this organism.
Class: Pathway map

Deoxyribonucleotide biosynthesis, ADP/GDP/CDP/UDP => dATP/dGTP/dCTP/dUTP (module M00053, complete in this genome):
Step 1: ADP => dADP. dADP + Thioredoxin disulfide + H2O <=> Thioredoxin + ADP (R02017, EC 1.17.4.1). Catalysed by ribonucleoside-diphosphate reductase alpha chain: GXP67_13650; ribonucleoside-diphosphate reductase beta chain: GXP67_13645.
Step 2: dADP <=> dATP. ATP + dADP <=> ADP + dATP (R01137, EC 2.7.4.6). Catalysed by nucleoside-diphosphate kinase: GXP67_13245.
Step 3: New starting compound: GDP => dGDP. dGDP + Thioredoxin disulfide + H2O <=> GDP + Thioredoxin (R02019, EC 1.17.4.1). Catalysed by ribonucleoside-diphosphate reductase alpha chain: GXP67_13650; ribonucleoside-diphosphate reductase beta chain: GXP67_13645.
Step 4: dGDP <=> dGTP. ATP + dGDP <=> ADP + dGTP (R01857, EC 2.7.4.6). Catalysed by nucleoside-diphosphate kinase: GXP67_13245.
Step 5: New starting compound: CDP => dCDP. dCDP + Thioredoxin disulfide + H2O <=> Thioredoxin + CDP (R02024, EC 1.17.4.1). Catalysed by ribonucleoside-diphosphate reductase alpha chain: GXP67_13650; ribonucleoside-diphosphate reductase beta chain: GXP67_13645.
Step 6: dCDP <=> dCTP. ATP + dCDP <=> ADP + dCTP (R02326, EC 2.7.4.6). Catalysed by nucleoside-diphosphate kinase: GXP67_13245.
Step 7: New starting compound: UDP <=> dUDP. dUDP + Thioredoxin disulfide + H2O <=> Thioredoxin + UDP (R02018, EC 1.17.4.1). Catalysed by ribonucleoside-diphosphate reductase alpha chain: GXP67_13650; ribonucleoside-diphosphate reductase beta chain: GXP67_13645.
Step 8: dUDP <=> dUTP. ATP + dUDP <=> ADP + dUTP (R02331, EC 2.7.4.6). Catalysed by nucleoside-diphosphate kinase: GXP67_13245.

Adenine ribonucleotide degradation, AMP => Urate (module M00958, complete in this genome):
Step 1: AMP => IMP. Reaction R00181. No gene is listed for this step.
Step 2: IMP => Inosine. IMP + H2O <=> Inosine + Orthophosphate (R01126, EC 3.1.3.5, 3.1.3.-). Catalysed by 5'/3'-nucleotidase: surE (GXP67_10590); GMP/IMP 5'-nucleotidase: GXP67_01380.
Step 3: From the substrate of step 1: AMP => Adenosine. AMP + H2O <=> Adenosine + Orthophosphate (R00183, EC 3.1.3.5). Catalysed by 5'/3'-nucleotidase: surE.
Step 4: Adenosine => Inosine. Adenosine + H2O <=> Inosine + Ammonia (R01560, EC 3.5.4.4). Catalysed by adenosine deaminase: add (GXP67_34135); purine-nucleoside/S-methyl-5'-thioadenosine phosphorylase / adenosine deaminase: pgeF (GXP67_23575).
Step 5: Inosine <=> Hypoxanthine. Inosine + Orthophosphate <=> Hypoxanthine + alpha-D-Ribose 1-phosphate (R01863, EC 2.4.2.1). Catalysed by purine-nucleoside phosphorylase: GXP67_13635; purine-nucleoside/S-methyl-5'-thioadenosine phosphorylase / adenosine deaminase: pgeF.
Step 6: Hypoxanthine => Xanthine. Hypoxanthine + NAD+ + H2O <=> Xanthine + NADH + H+ (R01768, EC 1.17.1.4). Catalysed by xanthine dehydrogenase YagR molybdenum-binding subunit: GXP67_06615, GXP67_13965; xanthine dehydrogenase YagS FAD-binding subunit: GXP67_06610, GXP67_13970; xanthine dehydrogenase YagT iron-sulfur-binding subunit: GXP67_06605, GXP67_13975.
Step 7: Xanthine => Urate. Xanthine + NAD+ + H2O <=> Urate + NADH + H+ (R02103, EC 1.17.1.4). Catalysed by xanthine dehydrogenase YagR molybdenum-binding subunit: GXP67_06615, GXP67_13965; xanthine dehydrogenase YagS FAD-binding subunit: GXP67_06610, GXP67_13970; xanthine dehydrogenase YagT iron-sulfur-binding subunit: GXP67_06605, GXP67_13975.

Adenine ribonucleotide biosynthesis, IMP => ADP,ATP (module M00049, complete in this genome):
Step 1: IMP => N6-(1,2-Dicarboxyethyl)-AMP. GTP + IMP + L-Aspartate <=> GDP + Orthophosphate + N6-(1,2-Dicarboxyethyl)-AMP (R01135, EC 6.3.4.4). Catalysed by adenylosuccinate synthase: GXP67_04615.
Step 2: N6-(1,2-Dicarboxyethyl)-AMP => AMP. N6-(1,2-Dicarboxyethyl)-AMP <=> Fumarate + AMP (R01083, EC 4.3.2.2). Catalysed by adenylosuccinate lyase: purB (GXP67_22705).
Step 3: AMP <=> ADP. ATP + AMP <=> 2 ADP (R00127, EC 2.7.4.3). Catalysed by adenylate kinase: GXP67_26865.
Step 4: ADP <=> ATP. ATP + NDP <=> ADP + Nucleoside triphosphate (R00331, EC 2.7.4.6). Catalysed by nucleoside-diphosphate kinase: GXP67_13245.

Guanine ribonucleotide degradation, GMP => Urate (module M00959, complete in this genome):
Step 1: GMP => Guanosine. GMP + H2O <=> Guanosine + Orthophosphate (R01227, EC 3.1.3.5, 3.1.3.-). Catalysed by 5'/3'-nucleotidase: surE; GMP/IMP 5'-nucleotidase: GXP67_01380.
Step 2: Guanosine <=> Guanine. Guanosine + Orthophosphate <=> Guanine + alpha-D-Ribose 1-phosphate (R02147, EC 2.4.2.1). Catalysed by purine-nucleoside phosphorylase: GXP67_13635; purine-nucleoside/S-methyl-5'-thioadenosine phosphorylase / adenosine deaminase: pgeF.
Step 3: Guanine => Xanthine. Guanine + H2O <=> Xanthine + Ammonia (R01676, EC 3.5.4.3). Catalysed by guanine deaminase: GXP67_17800.
Step 4: Xanthine => Urate. Reaction R02103 (GXP67_06615, GXP67_13965, GXP67_06610, GXP67_13970, GXP67_06605, GXP67_13975), as in step 7 of module M00958.

Pyrimidine deoxyribonucleotide biosynthesis, UDP => dTTP (module M00938, partly present):
Step 1: UDP <=> dUDP. Reaction R02018 (GXP67_13650, GXP67_13645), as in step 7 of module M00053.
Step 2: dUDP <=> dUTP. Reaction R02331 (GXP67_13245), as in step 8 of module M00053.
Step 3: dUTP => dUMP. dUTP + H2O <=> dUMP + Diphosphate (R02100, EC 3.6.1.23). Catalysed by dUTP diphosphatase: dut (GXP67_34255).
Step 4: dUMP => dTMP. dUMP + 5,10-Methylenetetrahydrofolate <=> Dihydrofolate + dTMP (R02101, EC 2.1.1.45). Catalysed by thymidylate synthase: GXP67_10945.
Step 5: dTMP => dTDP. Reaction R02094. No gene is listed for this step.
Step 6: dTDP <=> dTTP. ATP + dTDP <=> ADP + dTTP (R02093, EC 2.7.4.6). Catalysed by nucleoside-diphosphate kinase: GXP67_13245.

Guanine ribonucleotide biosynthesis, IMP => GDP,GTP (module M00050, partly present):
Step 1: IMP => Xanthosine 5'-phosphate. IMP + NAD+ + H2O <=> Xanthosine 5'-phosphate + NADH + H+ (R01130, EC 1.1.1.205). Catalysed by IMP dehydrogenase: guaB (GXP67_17945).
Step 2: Xanthosine 5'-phosphate => GMP. Reaction R01230 or R01231. No gene is listed for this step.
Step 3: GMP <=> GDP. ATP + GMP <=> ADP + GDP (R00332, EC 2.7.4.8). Catalysed by guanylate kinase: gmk (GXP67_10685).
Step 4: GDP <=> GTP. ATP + GDP <=> ADP + GTP (R00330, EC 2.7.4.6). Catalysed by nucleoside-diphosphate kinase: GXP67_13245.

Pyrimidine ribonucleotide biosynthesis, UMP => UDP/UTP,CDP/CTP (module M00052, partly present):
Step 1: UMP <=> UDP. ATP + UMP <=> ADP + UDP (R00158, EC 2.7.4.22). Catalysed by uridylate kinase: GXP67_23060.
Step 2: UDP <=> UTP. ATP + UDP <=> ADP + UTP (R00156, EC 2.7.4.6). Catalysed by nucleoside-diphosphate kinase: GXP67_13245.
Step 3: UTP => CTP. Reaction R00571 or R00573. No gene is listed for this step.
Step 4: CTP <=> CDP. ATP + CDP <=> ADP + CTP (R00570, EC 2.7.4.6). Catalysed by nucleoside-diphosphate kinase: GXP67_13245.

Further reactions:
AMP => Adenine. AMP + H2O <=> Adenine + D-Ribose 5-phosphate (R00182, EC 3.2.2.4). Catalysed by AMP nucleosidase: GXP67_18600.
Adenine => Hypoxanthine. Adenine + H2O <=> Hypoxanthine + Ammonia (R01244, EC 3.5.4.2). Catalysed by adenine deaminase: ade (GXP67_28355).
Hypoxanthine => IMP. IMP + Diphosphate <=> Hypoxanthine + 5-Phospho-alpha-D-ribose 1-diphosphate (R01132, EC 2.4.2.8). Catalysed by hypoxanthine phosphoribosyltransferase: hpt (GXP67_26870).
dGMP => Deoxyguanosine. dGMP + H2O <=> Deoxyguanosine + Orthophosphate (R01968, EC 3.1.3.5). Catalysed by 5'/3'-nucleotidase: surE.
Deoxyguanosine <=> Guanine. Deoxyguanosine + Orthophosphate <=> Guanine + 2-Deoxy-D-ribose 1-phosphate (R01969, EC 2.4.2.1). Catalysed by purine-nucleoside phosphorylase: GXP67_13635.
Guanine => GMP. GMP + Diphosphate <=> Guanine + 5-Phospho-alpha-D-ribose 1-diphosphate (R01229, EC 2.4.2.8). Catalysed by hypoxanthine phosphoribosyltransferase: hpt.
dGMP <=> dGDP. ATP + dGMP <=> ADP + dGDP (R02090, EC 2.7.4.8). Catalysed by guanylate kinase: gmk.
Uracil => UMP. UMP + Diphosphate <=> Uracil + 5-Phospho-alpha-D-ribose 1-diphosphate (R00966, EC 2.4.2.9). Catalysed by uracil phosphoribosyltransferase: upp (GXP67_15885); pyrimidine operon attenuation protein / uracil phosphoribosyltransferase: GXP67_14745, pyrR (GXP67_23535).
UMP => Uridine. UMP + H2O <=> Uridine + Orthophosphate (R00963, EC 3.1.3.5). Catalysed by 5'/3'-nucleotidase: surE.
Uridine <=> Uracil. Uridine + Orthophosphate <=> Uracil + alpha-D-Ribose 1-phosphate (R01876, EC 2.4.2.3). Catalysed by uridine phosphorylase: GXP67_12685.
CMP => Cytidine. CMP + H2O <=> Cytidine + Orthophosphate (R00511, EC 3.1.3.5). Catalysed by 5'/3'-nucleotidase: surE.
CMP <=> CDP. ATP + CMP <=> ADP + CDP (R00512, EC 2.7.4.25). Catalysed by CMP/dCMP kinase: GXP67_27220.
Cytidine => Uridine. Cytidine + H2O <=> Uridine + Ammonia (R01878, EC 3.5.4.5). Catalysed by cytidine deaminase: cdd (GXP67_23350).
dCMP => dUMP. dCMP + H2O <=> dUMP + Ammonia (R01663, EC 3.5.4.12). Catalysed by dCMP deaminase: GXP67_03125.
dUMP => Deoxyuridine. dUMP + H2O <=> Deoxyuridine + Orthophosphate (R02102, EC 3.1.3.5). Catalysed by 5'/3'-nucleotidase: surE.
Deoxyuridine => dUMP. ATP + Deoxyuridine <=> ADP + dUMP (R02099, EC 2.7.1.21). Catalysed by thymidine kinase: GXP67_18095.
dCMP => Deoxycytidine. dCMP + H2O <=> Deoxycytidine + Orthophosphate (R01664, EC 3.1.3.5). Catalysed by 5'/3'-nucleotidase: surE.
Deoxycytidine => dCMP. ATP + Deoxycytidine <=> ADP + dCMP (R01666, EC 2.7.1.74). Catalysed by deoxyadenosine/deoxycytidine kinase: GXP67_21215.
dCMP <=> dCDP. ATP + dCMP <=> ADP + dCDP (R01665, EC 2.7.4.25). Catalysed by CMP/dCMP kinase: GXP67_27220.
Deoxycytidine => Deoxyuridine. Deoxycytidine + H2O <=> Deoxyuridine + Ammonia (R02485, EC 3.5.4.5). Catalysed by cytidine deaminase: cdd.
dTMP => Thymidine. dTMP + H2O <=> Thymidine + Orthophosphate (R01569, EC 3.1.3.5). Catalysed by 5'/3'-nucleotidase: surE.
Thymidine => dTMP. ATP + Thymidine <=> ADP + dTMP (R01567, EC 2.7.1.21). Catalysed by thymidine kinase: GXP67_18095.
dTTP => dTMP. dTTP + H2O <=> dTMP + Diphosphate (R11323, EC 3.6.1.-). Catalysed by nucleoside triphosphate pyrophosphatase: maf (GXP67_11660).
Adenosine <=> Adenine. Adenosine + Orthophosphate <=> Adenine + alpha-D-Ribose 1-phosphate (R01561, EC 2.4.2.1). Catalysed by purine-nucleoside phosphorylase: GXP67_13635; purine-nucleoside/S-methyl-5'-thioadenosine phosphorylase / adenosine deaminase: pgeF.
Xanthine => Xanthosine 5'-phosphate. Xanthosine 5'-phosphate + Diphosphate <=> Xanthine + 5-Phospho-alpha-D-ribose 1-diphosphate (R02142, EC 2.4.2.8). Catalysed by hypoxanthine phosphoribosyltransferase: hpt.
Xanthosine 5'-phosphate => Xanthosine. Xanthosine 5'-phosphate + H2O <=> Xanthosine + Orthophosphate (R02719, EC 3.1.3.5). Catalysed by 5'/3'-nucleotidase: surE.
Xanthosine <=> Xanthine. Xanthosine + Orthophosphate <=> Xanthine + alpha-D-Ribose 1-phosphate (R02297, EC 2.4.2.1). Catalysed by purine-nucleoside phosphorylase: GXP67_13635.
UTP => UMP. UTP + H2O <=> UMP + Diphosphate (R00662, EC 3.6.1.-). Catalysed by nucleoside triphosphate pyrophosphatase: maf.
CTP => CMP. CTP + H2O <=> CMP + Diphosphate (R00515, EC 3.6.1.-). Catalysed by nucleoside triphosphate pyrophosphatase: maf.
XTP => Xanthosine 5'-phosphate. XTP + H2O <=> Xanthosine 5'-phosphate + Diphosphate (R02720, EC 3.6.1.66). Catalysed by XTP/dITP diphosphohydrolase: GXP67_23205.
dIDP <=> dITP. ATP + dIDP <=> ADP + dITP (R03530, EC 2.7.4.6). Catalysed by nucleoside-diphosphate kinase: GXP67_13245.
dITP => 2'-Deoxyinosine 5'-phosphate. dITP + H2O <=> 2'-Deoxyinosine 5'-phosphate + Diphosphate (R03531, EC 3.6.1.66). Catalysed by XTP/dITP diphosphohydrolase: GXP67_23205.
2'-Deoxyinosine 5'-phosphate => Deoxyinosine. 2'-Deoxyinosine 5'-phosphate + H2O <=> Deoxyinosine + Orthophosphate (R12958, EC 3.1.3.5). Catalysed by 5'/3'-nucleotidase: surE.
Deoxyinosine <=> Hypoxanthine. Deoxyinosine + Orthophosphate <=> Hypoxanthine + 2-Deoxy-D-ribose 1-phosphate (R02748, EC 2.4.2.1). Catalysed by purine-nucleoside phosphorylase: GXP67_13635.
IDP <=> ITP. ATP + IDP <=> ADP + ITP (R00722, EC 2.7.4.6). Catalysed by nucleoside-diphosphate kinase: GXP67_13245.
dAMP <=> dADP. ATP + dAMP <=> ADP + dADP (R01547, EC 2.7.4.3). Catalysed by adenylate kinase: GXP67_26865.
dAMP => Deoxyadenosine. dAMP + H2O <=> Deoxyadenosine + Orthophosphate (R02088, EC 3.1.3.5). Catalysed by 5'/3'-nucleotidase: surE.
Deoxyadenosine => dAMP. ATP + Deoxyadenosine <=> ADP + dAMP (R02089, EC 2.7.1.76). Catalysed by deoxyadenosine/deoxycytidine kinase: GXP67_21215.
Deoxyadenosine => Deoxyinosine. Deoxyadenosine + H2O <=> Deoxyinosine + Ammonia (R02556, EC 3.5.4.4). Catalysed by adenosine deaminase: add.
Deoxyadenosine <=> Adenine. Deoxyadenosine + Orthophosphate <=> Adenine + 2-Deoxy-D-ribose 1-phosphate (R02557, EC 2.4.2.1). Catalysed by purine-nucleoside phosphorylase: GXP67_13635.

Modules complete in this genome:
Adenine ribonucleotide biosynthesis, IMP => ADP,ATP (M00049)
Deoxyribonucleotide biosynthesis, ADP/GDP/CDP/UDP => dATP/dGTP/dCTP/dUTP (M00053)
Guanine ribonucleotide degradation, GMP => Urate (M00959)
Adenine ribonucleotide degradation, AMP => Urate (M00958)
